One subsystem of AGORA2 Escherichia coli KTE83, a genome-scale metabolic model of Escherichia coli KTE83, version 2.01: 132 reactions and 14 genes.

1. 10-methyl-trans-undec-2-enoyl-ACPNAD+ oxidoreductase (A-specific), EC 1.3.1.9
   10-methyl-trans-undec-2-enoyl-ACP + H+ + NADH → 10-methyl-undecanoyl-ACP + NAD+  (cytosol)
   Genes: A1W1_RS14595

2. 10-methyl-undecanoyl-ACPmalonyl-[acyl-carrier-protein] C-acyltransferase (decarboxylating), EC 2.3.1.41
   10-methyl-undecanoyl-ACP + H+ + Malonyl-[acyl-carrier protein] → 12-methyl-3-oxo-tridecanoyl-ACP + acyl carrier protein + CO2  (cytosol)
   Genes: A1W1_RS16015 and A1W1_RS16035

3. 12-methyl-3-oxo-tridecanoyl-ACPNADP+ oxidoreductase, EC 1.1.1.100
   12-methyl-3-oxo-tridecanoyl-ACP + H+ + NADPH ⇌ 12-methyl-3-hydroxy-tridecanoyl-ACP + NADP+  (cytosol)
   Genes: A1W1_RS16025 or A1W1_RS22155

4. Fatty-acyl-ACP synthase (n-C14:0ACP), reversed
   acyl carrier protein + CO2 + H2O + Myristoyl-ACP (n-C14:0ACP) + 2 NADP+ → Dodecanoyl-ACP (n-C12:0ACP) + 3 H+ + Malonyl-[acyl-carrier protein] + 2 NADPH  (cytosol)

5. 3-oxoacyl-[acyl-carrier-protein] synthase (n-C14:0), EC 2.3.1.41
   Dodecanoyl-ACP (n-C12:0ACP) + H+ + Malonyl-[acyl-carrier protein] → 3-Oxotetradecanoyl-[acyl-carrier protein] + acyl carrier protein + CO2  (cytosol)
   Genes: (A1W1_RS16035 and A1W1_RS16015) or A1W1_RS08590

6. 3-oxoacyl-[acyl-carrier-protein] reductase (n-C14:0), EC 1.1.1.100
   3-Oxotetradecanoyl-[acyl-carrier protein] + H+ + NADPH ⇌ (R)-3-Hydroxytetradecanoyl-[acyl-carrier protein] + NADP+  (cytosol)
   Genes: A1W1_RS16025 or A1W1_RS22155

7. 3-hydroxyacyl-[acyl-carrier-protein] dehydratase (n-C14:0), EC 4.2.1.59
   (R)-3-Hydroxytetradecanoyl-[acyl-carrier protein] → H2O + trans-Tetradec-2-enoyl-[acyl-carrier protein]  (cytosol)

8. enoyl-[acyl-carrier-protein] reductase (NADH) (n-C14:0), EC 1.3.1.9
   H+ + NADH + trans-Tetradec-2-enoyl-[acyl-carrier protein] → Myristoyl-ACP (n-C14:0ACP) + NAD+  (cytosol)
   Genes: A1W1_RS14595

9. 3-oxoacyl-[acyl-carrier-protein] synthase (n-C16:0), EC 2.3.1.41
   H+ + Malonyl-[acyl-carrier protein] + Myristoyl-ACP (n-C14:0ACP) → 3-Oxohexadecanoyl-[acyl-carrier protein] + acyl carrier protein + CO2  (cytosol)
   Genes: (A1W1_RS16015 and A1W1_RS16035) or A1W1_RS08590

10. 3-oxoacyl-[acyl-carrier-protein] reductase (n-C16:0), EC 1.1.1.100
   3-Oxohexadecanoyl-[acyl-carrier protein] + H+ + NADPH ⇌ R-3-hydroxypalmitoyl-[acyl-carrier protein] + NADP+  (cytosol)
   Genes: A1W1_RS22155 or A1W1_RS16025

11. 3-hydroxyacyl-[acyl-carrier-protein] dehydratase (n-C16:0), EC 4.2.1.59
   R-3-hydroxypalmitoyl-[acyl-carrier protein] → H2O + trans-Hexadec-2-enoyl-[acyl-carrier protein]  (cytosol)

12. enoyl-[acyl-carrier-protein] reductase (NADH) (n-C16:0), EC 1.3.1.9
   H+ + NADH + trans-Hexadec-2-enoyl-[acyl-carrier protein] → NAD+ + Palmitoyl-ACP (n-C16:0ACP)  (cytosol)
   Genes: A1W1_RS14595

13. 3-oxoacyl-[acyl-carrier-protein] synthase (n-C18:0), EC 2.3.1.41
   H+ + Malonyl-[acyl-carrier protein] + Palmitoyl-ACP (n-C16:0ACP) → 3-Oxooctadecanoyl-[acyl-carrier protein] + acyl carrier protein + CO2  (cytosol)
   Genes: A1W1_RS16035 and A1W1_RS16015

14. 3-oxoacyl-[acyl-carrier-protein] reductase (n-C18:0), EC 1.1.1.100
   3-Oxooctadecanoyl-[acyl-carrier protein] + H+ + NADPH ⇌ (R)-3-Hydroxyoctadecanoyl-[acyl-carrier protein] + NADP+  (cytosol)
   Genes: A1W1_RS22155 or A1W1_RS16025

15. 3-hydroxyacyl-[acyl-carrier-protein] dehydratase (n-C18:0), EC 4.2.1.59
   (R)-3-Hydroxyoctadecanoyl-[acyl-carrier protein] → H2O + trans-octadec-2-enoyl-[acyl-carrier protein]  (cytosol)

16. enoyl-[acyl-carrier-protein] reductase (NADH) (n-C18:0), EC 1.3.1.9
   H+ + NADH + trans-octadec-2-enoyl-[acyl-carrier protein] → NAD+ + Octadecanoyl-ACP (n-C18:0ACP)  (cytosol)
   Genes: A1W1_RS14595

17. 3-oxoacyl-[acyl-carrier-protein] synthase (n-C10:0), EC 2.3.1.41
   H+ + Malonyl-[acyl-carrier protein] + Octanoyl-ACP (n-C8:0ACP) → 3-Oxodecanoyl-[acyl-carrier protein] + acyl carrier protein + CO2  (cytosol)
   Genes: (A1W1_RS16035 and A1W1_RS16015) or A1W1_RS08590

18. 3-oxoacyl-[acyl-carrier-protein] reductase (n-C10:0), EC 1.1.1.100
   3-Oxodecanoyl-[acyl-carrier protein] + H+ + NADPH ⇌ (R)-3-Hydroxydecanoyl-[acyl-carrier protein] + NADP+  (cytosol)
   Genes: A1W1_RS22155 or A1W1_RS16025

19. 3-hydroxyacyl-[acyl-carrier-protein] dehydratase (n-C10:0), EC 4.2.1.59
   (R)-3-Hydroxydecanoyl-[acyl-carrier protein] → H2O + trans-Dec-2-enoyl-[acyl-carrier protein]  (cytosol)

20. enoyl-[acyl-carrier-protein] reductase (NADH) (n-C10:0), EC 1.3.1.9
   H+ + NADH + trans-Dec-2-enoyl-[acyl-carrier protein] → Decanoyl-ACP (n-C10:0ACP) + NAD+  (cytosol)
   Genes: A1W1_RS14595

21. 3-oxoacyl-[acyl-carrier-protein] synthase (n-C12:0), EC 2.3.1.41
   Decanoyl-ACP (n-C10:0ACP) + H+ + Malonyl-[acyl-carrier protein] → 3-Oxododecanoyl-[acyl-carrier protein] + acyl carrier protein + CO2  (cytosol)
   Genes: (A1W1_RS16035 and A1W1_RS16015) or A1W1_RS08590

22. 3-oxoacyl-[acyl-carrier-protein] reductase (n-C12:0), EC 1.1.1.100
   3-Oxododecanoyl-[acyl-carrier protein] + H+ + NADPH ⇌ (R)-3-Hydroxydodecanoyl-[acyl-carrier protein] + NADP+  (cytosol)
   Genes: A1W1_RS22155 or A1W1_RS16025

23. 3-hydroxyacyl-[acyl-carrier-protein] dehydratase (n-C12:0), EC 4.2.1.59
   (R)-3-Hydroxydodecanoyl-[acyl-carrier protein] → H2O + trans-Dodec-2-enoyl-[acyl-carrier protein]  (cytosol)

24. enoyl-[acyl-carrier-protein] reductase (NADH) (n-C12:0), EC 1.3.1.9
   H+ + NADH + trans-Dodec-2-enoyl-[acyl-carrier protein] → Dodecanoyl-ACP (n-C12:0ACP) + NAD+  (cytosol)
   Genes: A1W1_RS14595

25. 10-methyl-dodecanoyl-ACPmalonyl-[acyl-carrier-protein] C-acyltransferase (decarboxylating), EC 2.3.1.41
   10-methyl-dodecanoyl-ACP + H+ + Malonyl-[acyl-carrier protein] → 12-methyl-3-oxo-tetra-decanoyl-ACP + acyl carrier protein + CO2  (cytosol)
   Genes: A1W1_RS16015 and A1W1_RS16035

26. 12-methyl-3-oxo-tetra-decanoyl-ACPNADP+ oxidoreductase, EC 1.1.1.100
   12-methyl-3-oxo-tetra-decanoyl-ACP + H+ + NADPH ⇌ 12-methyl-3-hydroxy-tetra-decanoyl-ACP + NADP+  (cytosol)
   Genes: A1W1_RS22155 or A1W1_RS16025

27. 12-methyl-3-hydroxy-tetra-decanoyl-ACP hydro-lyase, EC 4.2.1.59
   12-methyl-3-hydroxy-tetra-decanoyl-ACP → 12-methyl-trans-tetra-dec-2-enoyl-ACP + H2O  (cytosol)

28. 12-methyl-trans-tetra-dec-2-enoyl-ACPNAD+ oxidoreductase (A-specific), EC 1.3.1.9
   12-methyl-trans-tetra-dec-2-enoyl-ACP + H+ + NADH → 12-methyl-tetra-decanoyl-ACP + NAD+  (cytosol)
   Genes: A1W1_RS14595

29. 12-methyl-tetra-decanoyl-ACPmalonyl-[acyl-carrier-protein] C-acyltransferase (decarboxylating), EC 2.3.1.41
   12-methyl-tetra-decanoyl-ACP + H+ + Malonyl-[acyl-carrier protein] → 14-methyl-3-oxo-hexa-decanoyl-ACP + acyl carrier protein + CO2  (cytosol)
   Genes: A1W1_RS16015 and A1W1_RS16035

30. 14-methyl-3-oxo-hexa-decanoyl-ACPNADP+ oxidoreductase, EC 1.1.1.100
   14-methyl-3-oxo-hexa-decanoyl-ACP + H+ + NADPH ⇌ 14-methyl-3-hydroxy-hexa-decanoyl-ACP + NADP+  (cytosol)
   Genes: A1W1_RS16025 or A1W1_RS22155

31. 14-methyl-3-hydroxy-hexa-decanoyl-ACP hydro-lyase, EC 4.2.1.59
   14-methyl-3-hydroxy-hexa-decanoyl-ACP → 14-methyl-trans-hexa-dec-2-enoyl-ACP + H2O  (cytosol)

32. 14-methyl-trans-hexa-dec-2-enoyl-ACPNAD+ oxidoreductase (A-specific), EC 1.3.1.9
   14-methyl-trans-hexa-dec-2-enoyl-ACP + H+ + NADH → 14-methyl-hexa-decanoyl-ACP + NAD+  (cytosol)
   Genes: A1W1_RS14595

33. 11-methyl-dodecanoyl-ACPmalonyl-[acyl-carrier-protein] C-acyltransferase (decarboxylating), EC 2.3.1.41
   11-methyl-dodecanoyl-ACP + H+ + Malonyl-[acyl-carrier protein] → 13-methyl-3-oxo-tetra-decanoyl-ACP + acyl carrier protein + CO2  (cytosol)
   Genes: A1W1_RS16035 and A1W1_RS16015

34. 13-methyl-3-oxo-tetra-decanoyl-ACPNADP+ oxidoreductase, EC 1.1.1.100
   13-methyl-3-oxo-tetra-decanoyl-ACP + H+ + NADPH ⇌ 13-methyl-3-hydroxy-tetra-decanoyl-ACP + NADP+  (cytosol)
   Genes: A1W1_RS22155 or A1W1_RS16025

35. 13-methyl-3-hydroxy-tetra-decanoyl-ACP hydro-lyase, EC 4.2.1.59
   13-methyl-3-hydroxy-tetra-decanoyl-ACP → 13-methyl-trans-tetra-dec-2-enoyl-ACP + H2O  (cytosol)

36. 13-methyl-trans-tetra-dec-2-enoyl-ACPNAD+ oxidoreductase (A-specific), EC 1.3.1.9
   13-methyl-trans-tetra-dec-2-enoyl-ACP + H+ + NADH → 13-methyl-tetra-decanoyl-ACP + NAD+  (cytosol)
   Genes: A1W1_RS14595

37. 13-methyl-tetra-decanoyl-ACPmalonyl-[acyl-carrier-protein] C-acyltransferase (decarboxylating), EC 2.3.1.41
   13-methyl-tetra-decanoyl-ACP + H+ + Malonyl-[acyl-carrier protein] → 15-methyl-3-oxo-hexa-decanoyl-ACP + acyl carrier protein + CO2  (cytosol)
   Genes: A1W1_RS16015 and A1W1_RS16035

38. 15-methyl-3-oxo-hexa-decanoyl-ACPNADP+ oxidoreductase, EC 1.1.1.100
   15-methyl-3-oxo-hexa-decanoyl-ACP + H+ + NADPH ⇌ 15-methyl-3-hydroxy-hexa-decanoyl-ACP + NADP+  (cytosol)
   Genes: A1W1_RS16025 or A1W1_RS22155

39. 15-methyl-3-hydroxy-hexa-decanoyl-ACP hydro-lyase, EC 4.2.1.59
   15-methyl-3-hydroxy-hexa-decanoyl-ACP → 15-methyl-trans-hexa-dec-2-enoyl-ACP + H2O  (cytosol)

40. 15-methyl-trans-hexa-dec-2-enoyl-ACPNAD+ oxidoreductase (A-specific), EC 1.3.1.9
   15-methyl-trans-hexa-dec-2-enoyl-ACP + H+ + NADH → 15-methyl-hexa-decanoyl-ACP + NAD+  (cytosol)
   Genes: A1W1_RS14595

41. 12-methyl-tridecanoyl-ACPmalonyl-[acyl-carrier-protein] C-acyltransferase (decarboxylating), EC 2.3.1.41
   12-methyl-tridecanoyl-ACP + H+ + Malonyl-[acyl-carrier protein] → 14-methyl-3-oxo-pentadecanoyl-ACP + acyl carrier protein + CO2  (cytosol)
   Genes: A1W1_RS16015 and A1W1_RS16035

42. 14-methyl-3-oxo-pentadecanoyl-ACPNADP+ oxidoreductase, EC 1.1.1.100
   14-methyl-3-oxo-pentadecanoyl-ACP + H+ + NADPH ⇌ 14-methyl-3-hydroxy-pentadecanoyl-ACP + NADP+  (cytosol)
   Genes: A1W1_RS16025 or A1W1_RS22155

43. 2-methylpropionyl-ACPmalonyl-[acyl-carrier-protein] C-acyltransferase (decarboxylating), EC 2.3.1.41
   2-methylpropionyl-ACP,isobutyryl-ACP + H+ + Malonyl-[acyl-carrier protein] → 4-methyl-3-oxo-pentanoyl-ACP + acyl carrier protein + CO2  (cytosol)
   Genes: A1W1_RS16015 and A1W1_RS16035

44. 4-methyl-3-oxo-pentanoyl-ACPNADP+ oxidoreductase, EC 1.1.1.100
   4-methyl-3-oxo-pentanoyl-ACP + H+ + NADPH ⇌ 4-methyl-3-hydroxy-pentanoyl-ACP + NADP+  (cytosol)
   Genes: A1W1_RS16025 or A1W1_RS22155

45. 3-methylbutanoyl-ACPmalonyl-[acyl-carrier-protein] C-acyltransferase (decarboxylating), EC 2.3.1.41
   3-methylbutanoyl-ACP,isovaleryl-ACP + H+ + Malonyl-[acyl-carrier protein] → 5-methyl-3-oxo-hexanoyl-ACP + acyl carrier protein + CO2  (cytosol)
   Genes: A1W1_RS16035 and A1W1_RS16015

46. 5-methyl-3-oxo-hexanoyl-ACPNADP+ oxidoreductase, EC 1.1.1.100
   5-methyl-3-oxo-hexanoyl-ACP + H+ + NADPH ⇌ 5-methyl-3-hydroxy-hexanoyl-ACP + NADP+  (cytosol)
   Genes: A1W1_RS16025 or A1W1_RS22155

47. 5-methyl-3-hydroxy-hexanoyl-ACP hydro-lyase, EC 4.2.1.59
   5-methyl-3-hydroxy-hexanoyl-ACP → 5-methyl-trans-hex-2-enoyl-ACP + H2O  (cytosol)

48. 5-methyl-trans-hex-2-enoyl-ACPNAD+ oxidoreductase (A-specific), EC 1.3.1.9
   5-methyl-trans-hex-2-enoyl-ACP + H+ + NADH → 5-methyl-hexanoyl-ACP + NAD+  (cytosol)
   Genes: A1W1_RS14595

49. 5-methyl-hexanoyl-ACPmalonyl-[acyl-carrier-protein] C-acyltransferase (decarboxylating), EC 2.3.1.41
   5-methyl-hexanoyl-ACP + H+ + Malonyl-[acyl-carrier protein] → 7-methyl-3-oxo-octanoyl-ACP + acyl carrier protein + CO2  (cytosol)
   Genes: A1W1_RS16015 and A1W1_RS16035

50. 7-methyl-3-oxo-octanoyl-ACPNADP+ oxidoreductase, EC 1.1.1.100
   7-methyl-3-oxo-octanoyl-ACP + H+ + NADPH ⇌ 7-methyl-3-hydroxy-octanoyl-ACP + NADP+  (cytosol)
   Genes: A1W1_RS16025 or A1W1_RS22155

51. 7-methyl-3-hydroxy-octanoyl-ACP hydro-lyase, EC 4.2.1.59
   7-methyl-3-hydroxy-octanoyl-ACP → 7-methyl-trans-oct-2-enoyl-ACP + H2O  (cytosol)

52. 7-methyl-trans-oct-2-enoyl-ACPNAD+ oxidoreductase (A-specific), EC 1.3.1.9
   7-methyl-trans-oct-2-enoyl-ACP + H+ + NADH → 7-methyl-octanoyl-ACP + NAD+  (cytosol)
   Genes: A1W1_RS14595

53. 7-methyl-octanoyl-ACPmalonyl-[acyl-carrier-protein] C-acyltransferase (decarboxylating), EC 2.3.1.41
   7-methyl-octanoyl-ACP + H+ + Malonyl-[acyl-carrier protein] → 9-methyl-3-oxo-decanoyl-ACP + acyl carrier protein + CO2  (cytosol)
   Genes: A1W1_RS16035 and A1W1_RS16015

54. 9-methyl-3-oxo-decanoyl-ACPNADP+ oxidoreductase, EC 1.1.1.100
   9-methyl-3-oxo-decanoyl-ACP + H+ + NADPH ⇌ 9-methyl-3-hydroxy-decanoyl-ACP + NADP+  (cytosol)
   Genes: A1W1_RS16025 or A1W1_RS22155

55. 9-methyl-3-hydroxy-decanoyl-ACP hydro-lyase, EC 4.2.1.59
   9-methyl-3-hydroxy-decanoyl-ACP → 9-methyl-trans-dec-2-enoyl-ACP + H2O  (cytosol)

56. 9-methyl-trans-dec-2-enoyl-ACPNAD+ oxidoreductase (A-specific), EC 1.3.1.9
   9-methyl-trans-dec-2-enoyl-ACP + H+ + NADH → 9-methyl-decanoyl-ACP + NAD+  (cytosol)
   Genes: A1W1_RS14595

57. 9-methyl-decanoyl-ACPmalonyl-[acyl-carrier-protein] C-acyltransferase (decarboxylating), EC 2.3.1.41
   9-methyl-decanoyl-ACP + H+ + Malonyl-[acyl-carrier protein] → 11-methyl-3-oxo-dodecanoyl-ACP + acyl carrier protein + CO2  (cytosol)
   Genes: A1W1_RS16015 and A1W1_RS16035

58. 11-methyl-3-oxo-dodecanoyl-ACPNADP+ oxidoreductase, EC 1.1.1.100
   11-methyl-3-oxo-dodecanoyl-ACP + H+ + NADPH ⇌ 11-methyl-3-hydroxy-dodecanoyl-ACP + NADP+  (cytosol)
   Genes: A1W1_RS22155 or A1W1_RS16025

59. 11-methyl-3-hydroxy-dodecanoyl-ACP hydro-lyase, EC 4.2.1.59
   11-methyl-3-hydroxy-dodecanoyl-ACP → 11-methyl-trans-dodec-2-enoyl-ACP + H2O  (cytosol)

60. 11-methyl-trans-dodec-2-enoyl-ACPNAD+ oxidoreductase (A-specific), EC 1.3.1.9
   11-methyl-trans-dodec-2-enoyl-ACP + H+ + NADH → 11-methyl-dodecanoyl-ACP + NAD+  (cytosol)
   Genes: A1W1_RS14595

61. 4-methyl-3-oxo-hexanoyl-ACPmalonyl-[acyl-carrier-protein] C-acyltransferase (decarboxylating), EC 2.3.1.41
   2-methylbutanoyl-ACP,2-methylbutyryl-ACP + H+ + Malonyl-[acyl-carrier protein] → 4-methyl-3-oxo-hexanoyl-ACP + acyl carrier protein + CO2  (cytosol)
   Genes: A1W1_RS16035 and A1W1_RS16015

62. 4-methyl-3-oxo-hexanoyl-ACPNADP+ oxidoreductase, EC 1.1.1.100
   4-methyl-3-oxo-hexanoyl-ACP + H+ + NADPH ⇌ 4-methyl-3-hydroxy-hexanoyl-ACP + NADP+  (cytosol)
   Genes: A1W1_RS22155 or A1W1_RS16025

63. 4-methyl-3-hydroxy-hexanoyl-ACP hydro-lyase, EC 4.2.1.59
   4-methyl-3-hydroxy-hexanoyl-ACP → 4-methyl-trans-hex-2-enoyl-ACP + H2O  (cytosol)

64. 4-methyl-trans-hex-2-enoyl-ACPNAD+ oxidoreductase (A-specific), EC 1.3.1.9
   4-methyl-trans-hex-2-enoyl-ACP + H+ + NADH → 4-methyl-hexanoyl-ACP + NAD+  (cytosol)
   Genes: A1W1_RS14595

65. 4-methyl-hexanoyl-ACPmalonyl-[acyl-carrier-protein] C-acyltransferase (decarboxylating), EC 2.3.1.41
   4-methyl-hexanoyl-ACP + H+ + Malonyl-[acyl-carrier protein] → 6-methyl-3-oxo-octanoyl-ACP + acyl carrier protein + CO2  (cytosol)
   Genes: A1W1_RS16035 and A1W1_RS16015

66. 6-methyl-3-oxo-octanoyl-ACPNADP+ oxidoreductase, EC 1.1.1.100
   6-methyl-3-oxo-octanoyl-ACP + H+ + NADPH ⇌ 6-methyl-3-hydroxy-octanoyl-ACP + NADP+  (cytosol)
   Genes: A1W1_RS16025 or A1W1_RS22155

67. 6-methyl-3-hydroxy-octanoyl-ACP hydro-lyase, EC 4.2.1.59
   6-methyl-3-hydroxy-octanoyl-ACP → 6-methyl-trans-oct-2-enoyl-ACP + H2O  (cytosol)

68. 6-methyl-trans-oct-2-enoyl-ACPNAD+ oxidoreductase (A-specific), EC 1.3.1.9
   6-methyl-trans-oct-2-enoyl-ACP + H+ + NADH → 6-methyl-octanoyl-ACP + NAD+  (cytosol)
   Genes: A1W1_RS14595

69. 6-methyl-octanoyl-ACPmalonyl-[acyl-carrier-protein] C-acyltransferase (decarboxylating), EC 2.3.1.41
   6-methyl-octanoyl-ACP + H+ + Malonyl-[acyl-carrier protein] → 8-methyl-3-oxo-decanoyl-ACP + acyl carrier protein + CO2  (cytosol)
   Genes: A1W1_RS16035 and A1W1_RS16015

70. 8-methyl-3-oxo-decanoyl-ACPNADP+ oxidoreductase, EC 1.1.1.100
   8-methyl-3-oxo-decanoyl-ACP + H+ + NADPH ⇌ 8-methyl-3-hydroxy-decanoyl-ACP + NADP+  (cytosol)
   Genes: A1W1_RS22155 or A1W1_RS16025

71. 8-methyl-3-hydroxy-decanoyl-ACP hydro-lyase, EC 4.2.1.59
   8-methyl-3-hydroxy-decanoyl-ACP → 8-methyl-trans-dec-2-enoyl-ACP + H2O  (cytosol)

72. 8-methyl-trans-dec-2-enoyl-ACPNAD+ oxidoreductase (A-specific), EC 1.3.1.9
   8-methyl-trans-dec-2-enoyl-ACP + H+ + NADH → 8-methyl-decanoyl-ACP + NAD+  (cytosol)
   Genes: A1W1_RS14595

73. 8-methyl-decanoyl-ACPmalonyl-[acyl-carrier-protein] C-acyltransferase (decarboxylating), EC 2.3.1.41
   8-methyl-decanoyl-ACP + H+ + Malonyl-[acyl-carrier protein] → 10-methyl-3-oxo-dodecanoyl-ACP + acyl carrier protein + CO2  (cytosol)
   Genes: A1W1_RS16035 and A1W1_RS16015

74. 10-methyl-3-oxo-dodecanoyl-ACPNADP+ oxidoreductase, EC 1.1.1.100
   10-methyl-3-oxo-dodecanoyl-ACP + H+ + NADPH ⇌ 10-methyl-3-hydroxy-dodecanoyl-ACP + NADP+  (cytosol)
   Genes: A1W1_RS22155 or A1W1_RS16025

75. 10-methyl-3-hydroxy-dodecanoyl-ACP hydro-lyase, EC 4.2.1.59
   10-methyl-3-hydroxy-dodecanoyl-ACP → 10-methyl-trans-dodec-2-enoyl-ACP + H2O  (cytosol)

76. 10-methyl-trans-dodec-2-enoyl-ACPNAD+ oxidoreductase (A-specific), EC 1.3.1.9
   10-methyl-trans-dodec-2-enoyl-ACP + H+ + NADH → 10-methyl-dodecanoyl-ACP + NAD+  (cytosol)
   Genes: A1W1_RS14595

77. 4-methyl-pentanoyl-ACPmalonyl-[acyl-carrier-protein] C-acyltransferase (decarboxylating), EC 2.3.1.41
   4-methyl-pentanoyl-ACP + H+ + Malonyl-[acyl-carrier protein] → 6-methyl-3-oxo-heptanoyl-ACP + acyl carrier protein + CO2  (cytosol)
   Genes: A1W1_RS16035 and A1W1_RS16015

78. 6-methyl-3-oxo-heptanoyl-ACPNADP+ oxidoreductase, EC 1.1.1.100
   6-methyl-3-oxo-heptanoyl-ACP + H+ + NADPH ⇌ 6-methyl-3-hydroxy-heptanoyl-ACP + NADP+  (cytosol)
   Genes: A1W1_RS16025 or A1W1_RS22155

79. 3-oxoacyl-[acyl-carrier-protein] synthase (n-C6:0), EC 2.3.1.41
   Butyryl-ACP (n-C4:0ACP) + H+ + Malonyl-[acyl-carrier protein] → 3-Oxohexanoyl-[acyl-carrier protein] + acyl carrier protein + CO2  (cytosol)
   Genes: (A1W1_RS16015 and A1W1_RS16035) or A1W1_RS08590

80. 3-oxoacyl-[acyl-carrier-protein] reductase (n-C6:0), EC 1.1.1.100
   3-Oxohexanoyl-[acyl-carrier protein] + H+ + NADPH ⇌ (R)-3-Hydroxyhexanoyl-[acyl-carrier protein] + NADP+  (cytosol)
   Genes: A1W1_RS22155 or A1W1_RS16025

81. 3-hydroxyacyl-[acyl-carrier-protein] dehydratase (n-C6:0), EC 4.2.1.59
   (R)-3-Hydroxyhexanoyl-[acyl-carrier protein] → H2O + trans-Hex-2-enoyl-[acyl-carrier protein]  (cytosol)

82. enoyl-[acyl-carrier-protein] reductase (NADH) (n-C6:0), EC 1.3.1.9
   H+ + NADH + trans-Hex-2-enoyl-[acyl-carrier protein] → Hexanoyl-ACP (n-C6:0ACP) + NAD+  (cytosol)
   Genes: A1W1_RS14595

83. 3-oxoacyl-[acyl-carrier-protein] synthase (n-C8:0), EC 2.3.1.41
   H+ + Hexanoyl-ACP (n-C6:0ACP) + Malonyl-[acyl-carrier protein] → 3-Oxooctanoyl-[acyl-carrier protein] + acyl carrier protein + CO2  (cytosol)
   Genes: (A1W1_RS16015 and A1W1_RS16035) or A1W1_RS08590

84. 3-oxoacyl-[acyl-carrier-protein] reductase (n-C8:0), EC 1.1.1.100
   3-Oxooctanoyl-[acyl-carrier protein] + H+ + NADPH ⇌ (R)-3-Hydroxyoctanoyl-[acyl-carrier protein] + NADP+  (cytosol)
   Genes: A1W1_RS22155 or A1W1_RS16025

85. 3-hydroxyacyl-[acyl-carrier-protein] dehydratase (n-C8:0), EC 4.2.1.59
   (R)-3-Hydroxyoctanoyl-[acyl-carrier protein] → H2O + trans-Oct-2-enoyl-[acyl-carrier protein]  (cytosol)

86. enoyl-[acyl-carrier-protein] reductase (NADH) (n-C8:0), EC 1.3.1.9
   H+ + NADH + trans-Oct-2-enoyl-[acyl-carrier protein] → NAD+ + Octanoyl-ACP (n-C8:0ACP)  (cytosol)
   Genes: A1W1_RS14595

87. 6-methyl-heptanoyl-ACPmalonyl-[acyl-carrier-protein] C-acyltransferase (decarboxylating), EC 2.3.1.41
   6-methyl-heptanoyl-ACP + H+ + Malonyl-[acyl-carrier protein] → 8-methyl-3-oxo-nonanoyl-ACP + acyl carrier protein + CO2  (cytosol)
   Genes: A1W1_RS16035 and A1W1_RS16015

88. 8-methyl-3-oxo-nonanoyl-ACPNADP+ oxidoreductase, EC 1.1.1.100
   8-methyl-3-oxo-nonanoyl-ACP + H+ + NADPH ⇌ 8-methyl-3-hydroxy-nonanoyl-ACP + NADP+  (cytosol)
   Genes: A1W1_RS16025 or A1W1_RS22155

89. 8-methyl-nonanoyl-ACPmalonyl-[acyl-carrier-protein] C-acyltransferase (decarboxylating), EC 2.3.1.41
   8-methyl-nonanoyl-ACP + H+ + Malonyl-[acyl-carrier protein] → 10-methyl-3-oxo-undecanoyl-ACP + acyl carrier protein + CO2  (cytosol)
   Genes: A1W1_RS16035 and A1W1_RS16015

90. 10-methyl-3-oxo-undecanoyl-ACPNADP+ oxidoreductase, EC 1.1.1.100
   10-methyl-3-oxo-undecanoyl-ACP + H+ + NADPH ⇌ 10-methyl-3-hydroxy-undecanoyl-ACP + NADP+  (cytosol)
   Genes: A1W1_RS22155 or A1W1_RS16025

91. beta-ketoacyl-ACP synthase, EC 2.3.1.41
   Acetyl-ACP + H+ + Malonyl-[acyl-carrier protein] → acyl carrier protein + Acetoacetyl-ACP + CO2  (cytosol)
   Genes: (A1W1_RS16035 and A1W1_RS16015) or A1W1_RS08590

92. 3-oxoacyl-[acyl-carrier-protein] reductase (n-C4:0), EC 1.1.1.100
   Acetoacetyl-ACP + H+ + NADPH ⇌ (3R)-3-Hydroxyacyl-[acyl-carrier protein] + NADP+  (cytosol)
   Genes: A1W1_RS16025 or A1W1_RS22155

93. 3-hydroxyacyl-[acyl-carrier-protein] dehydratase (n-C4:0), EC 4.2.1.59
   (3R)-3-Hydroxyacyl-[acyl-carrier protein] → But-2-enoyl-[acyl-carrier protein] + H2O  (cytosol)

94. enoyl-[acyl-carrier-protein] reductase (NADH) (n-C4:0), EC 1.3.1.9
   But-2-enoyl-[acyl-carrier protein] + H+ + NADH → Butyryl-ACP (n-C4:0ACP) + NAD+  (cytosol)
   Genes: A1W1_RS14595

95. 12-methyl-trans-tridec-2-enoyl-ACPNAD+ oxidoreductase (A-specific), EC 1.3.1.9
   12-methyl-trans-tridec-2-enoyl-ACP + H+ + NADH → 12-methyl-tridecanoyl-ACP + NAD+  (cytosol)
   Genes: A1W1_RS14595

96. 14-methyl-trans-pentadec-2-enoyl-ACPNAD+ oxidoreductase (A-specific), EC 1.3.1.9
   14-methyl-trans-pentadec-2-enoyl-ACP + H+ + NADH → 14-methyl-pentadecanoyl-ACP + NAD+  (cytosol)
   Genes: A1W1_RS14595

97. 4-methyl-trans-pent-2-enoyl-ACPNAD+ oxidoreductase (A-specific), EC 1.3.1.9
   4-methyl-trans-pent-2-enoyl-ACP + H+ + NADH → 4-methyl-pentanoyl-ACP + NAD+  (cytosol)
   Genes: A1W1_RS14595

98. 6-methyl-trans-hept-2-enoyl-ACPNAD+ oxidoreductase (A-specific), EC 1.3.1.9
   6-methyl-trans-hept-2-enoyl-ACP + H+ + NADH → 6-methyl-heptanoyl-ACP + NAD+  (cytosol)
   Genes: A1W1_RS14595

99. 8-methyl-trans-non-2-enoyl-ACPNAD+ oxidoreductase (A-specific), EC 1.3.1.9
   8-methyl-trans-non-2-enoyl-ACP + H+ + NADH → 8-methyl-nonanoyl-ACP + NAD+  (cytosol)
   Genes: A1W1_RS14595

100. 3-hydroxyacyl-CoA dehydratase (3-hydroxyisobutyryl-CoA), EC 4.2.1.17
   2-Methylprop-2-enoyl-CoA + H2O → (S)-3-Hydroxyisobutyryl-CoA  (cytosol)
   Genes: A1W1_RS00625 or A1W1_RS08505

101. 2-Methylprop-2-enoyl-CoA (2-Methylbut-2-enoyl-CoA), EC 4.2.1.17
   2-methylcrotonoyl-CoA(4-) + H2O ⇌ (2S,3S)-3-hydroxy-2-methylbutanoyl-CoA(4-)  (cytosol)
   Genes: A1W1_RS00625 or A1W1_RS08505

102. 3-hydroxyacyl-CoA dehydrogenase (2-Methylacetoacetyl-CoA), EC 1.1.1.35
   (2S,3S)-3-hydroxy-2-methylbutanoyl-CoA(4-) + NAD+ ⇌ 2-methylacetoacetyl-CoA(4-) + H+ + NADH  (cytosol)
   Genes: (unknown gene and (A1W1_RS08505 or A1W1_RS00625)) or (A1W1_RS08505 or A1W1_RS00625)

103. Fatty-Acid- Coenzyme A Ligase (Tetradecanoate), EC 6.2.1.3
   ATP + CoA + tetradecanoate (n-C14:0) → AMP + Diphosphate + Tetradecanoyl-CoA (n-C14:0CoA)  (cytosol)
   Genes: A1W1_RS11765 or WP_001295492.1

104. C160 Fatty Acid Activation, EC 6.2.1.3
   ATP + CoA + Hexadecanoate (n-C16:0) → AMP + Palmitoyl-CoA (n-C16:0CoA) + Diphosphate  (cytosol)
   Genes: WP_001295492.1 or A1W1_RS11765

105. Fatty-Acid- Coenzyme A Ligase (Hexadecenoate)
   ATP + CoA + Hexadecenoate (n-C16:1) ⇌ AMP + Hexadecenoyl-CoA (n-C16:1CoA) + Diphosphate  (cytosol)
   Genes: WP_001295492.1 or A1W1_RS11765

106. C180 Fatty Acid Activation, EC 6.2.1.3
   ATP + CoA + octadecanoate (n-C18:0) → AMP + Diphosphate + Stearoyl-CoA (n-C18:0CoA)  (cytosol)
   Genes: WP_001295492.1 or A1W1_RS11765

107. C181 Fatty Acid Activation, EC 6.2.1.3
   ATP + CoA + octadecenoate (n-C18:1) → AMP + Octadecenoyl-CoA (n-C18:1CoA) + Diphosphate  (cytosol)
   Genes: A1W1_RS11765 or WP_001295492.1

108. fatty-acid--CoA ligase (ANTEISO15), EC 6.2.1.3
   ATP + CoA + Fatty acid (Anteiso-C15:0) ⇌ fa4coa,Anteiso-C15:0 CoA Anteisopentadecanoyl-CoA + AMP + Diphosphate  (cytosol)
   Genes: WP_001295492.1 or A1W1_RS11765

109. fatty-acid--CoA ligase (ANTEISO17), EC 6.2.1.3
   ATP + CoA + Fatty acid (Anteiso-C17:0) ⇌ fa12coa,Anteiso-C17:0 CoA Anteisoheptadecanoyl-CoA + AMP + Diphosphate  (cytosol)
   Genes: WP_001295492.1 or A1W1_RS11765

110. fatty-acid--CoA ligase (ISO14), EC 6.2.1.3
   ATP + CoA + Fatty acid (Iso-C14:0) ⇌ AMP + fa1coa,Iso-C14:0 CoA Isotetradecanoyl-CoA + Diphosphate  (cytosol)
   Genes: WP_001295492.1 or A1W1_RS11765

111. fatty-acid--CoA ligase (ISO15), EC 6.2.1.3
   ATP + CoA + Fatty acid (Iso-C15:0) ⇌ AMP + fa3coa,Iso-C15:0 CoA Isopentadecanoyl-CoA + Diphosphate  (cytosol)
   Genes: WP_001295492.1 or A1W1_RS11765

112. fatty-acid--CoA ligase (ISO16), EC 6.2.1.3
   ATP + CoA + Fatty acid (iso-C16:0) ⇌ AMP + fa6coa,Iso-C16:0 CoA Isohexadecanoyl-CoA + Diphosphate  (cytosol)
   Genes: A1W1_RS11765 or WP_001295492.1

113. fatty-acid--CoA ligase (ISO17), EC 6.2.1.3
   ATP + CoA + Fatty acid (Iso-C17:0) ⇌ AMP + fa11coa, Iso-C17:0 CoA Isoheptadecanoyl-CoA + Diphosphate  (cytosol)
   Genes: WP_001295492.1 or A1W1_RS11765

114. 3-hydroxyacyl-CoA dehydrogenase (acetoacetyl-CoA), EC 1.1.1.35
   Acetoacetyl-CoA + H+ + NADH ⇌ (S)-3-hydroxybutanoyl-CoA(4-) + NAD+  (cytosol)
   Genes: ((A1W1_RS00625 or A1W1_RS08505) and unknown gene) or (A1W1_RS00625 or A1W1_RS08505)

115. 3-hydroxyacyl-CoA dehydratase (3-hydroxybutanoyl-CoA), EC 4.2.1.17
   (S)-3-hydroxybutanoyl-CoA(4-) ⇌ crotonoyl-CoA(4-) + H2O  (cytosol)
   Genes: A1W1_RS08505 or A1W1_RS00625

116. 3-hydroxyacyl-CoA dehydrogenase (3-oxohexanoyl-CoA), EC 1.1.1.35
   3-Oxohexanoyl-CoA + H+ + NADH ⇌ (S)-3-Hydroxyhexanoyl-CoA + NAD+  (cytosol)
   Genes: (unknown gene and (A1W1_RS00625 or A1W1_RS08505)) or (A1W1_RS00625 or A1W1_RS08505)

117. 3-hydroxyacyl-CoA dehydrogenase (3-oxooctanoyl-CoA), EC 1.1.1.35
   3-Oxooctanoyl-CoA + H+ + NADH ⇌ (S)-3-Hydroxyoctanoyl-CoA + NAD+  (cytosol)
   Genes: (unknown gene and (A1W1_RS08505 or A1W1_RS00625)) or (A1W1_RS00625 or A1W1_RS08505)

118. 3-hydroxyacyl-CoA dehydratase (3-hydroxyoctanoyl-CoA), EC 4.2.1.17
   (S)-3-Hydroxyoctanoyl-CoA ⇌ H2O + trans-Oct-2-enoyl-CoA  (cytosol)
   Genes: A1W1_RS08505 or A1W1_RS00625

119. 3-hydroxyacyl-CoA dehydrogenase (3-oxodecanoyl-CoA), EC 1.1.1.35
   3-Oxodecanoyl-CoA + H+ + NADH ⇌ (S)-3-Hydroxydecanoyl-CoA + NAD+  (cytosol)
   Genes: ((A1W1_RS08505 or A1W1_RS00625) and unknown gene) or (A1W1_RS00625 or A1W1_RS08505)

120. 3-hydroxyacyl-CoA dehydratase (3-hydroxydecanoyl-CoA), EC 4.2.1.17
   (S)-3-Hydroxydecanoyl-CoA ⇌ trans-Dec-2-enoyl-CoA + H2O  (cytosol)
   Genes: A1W1_RS08505 or A1W1_RS00625

121. 3-hydroxyacyl-CoA dehydrogenase (3-oxododecanoyl-CoA), EC 1.1.1.35
   3-Oxododecanoyl-CoA + H+ + NADH ⇌ (S)-3-Hydroxydodecanoyl-CoA + NAD+  (cytosol)
   Genes: (unknown gene and (A1W1_RS00625 or A1W1_RS08505)) or (A1W1_RS00625 or A1W1_RS08505)

122. 3-hydroxyacyl-CoA dehydratase (3-hydroxydodecanoyl-CoA), EC 4.2.1.17
   (S)-3-Hydroxydodecanoyl-CoA ⇌ trans-Dodec-2-enoyl-CoA + H2O  (cytosol)
   Genes: A1W1_RS00625 or A1W1_RS08505

123. 3-hydroxyacyl-CoA dehydrogenase (3-oxotetradecanoyl-CoA), EC 1.1.1.35
   3-Oxotetradecanoyl-CoA + H+ + NADH ⇌ (S)-3-Hydroxytetradecanoyl-CoA + NAD+  (cytosol)
   Genes: (unknown gene and (A1W1_RS08505 or A1W1_RS00625)) or (A1W1_RS00625 or A1W1_RS08505)

124. 3-hydroxyacyl-CoA dehydratase (3-hydroxytetradecanoyl-CoA), EC 4.2.1.17
   (S)-3-Hydroxytetradecanoyl-CoA ⇌ H2O + trans-Tetradec-2-enoyl-CoA  (cytosol)
   Genes: A1W1_RS08505 or A1W1_RS00625

125. 3-hydroxyacyl-CoA dehydrogenase (3-oxohexadecanoyl-CoA), EC 1.1.1.35
   3-oxopalmitoyl-CoA(4-) + H+ + NADH ⇌ (S)-3-Hydroxyhexadecanoyl-CoA + NAD+  (cytosol)
   Genes: ((A1W1_RS00625 or A1W1_RS08505) and unknown gene) or (A1W1_RS00625 or A1W1_RS08505)

126. 3-hydroxyacyl-CoA dehydratase (3-hydroxyhexadecanoyl-CoA), EC 4.2.1.17
   (S)-3-Hydroxyhexadecanoyl-CoA ⇌ H2O + trans-Hexadec-2-enoyl-CoA  (cytosol)
   Genes: A1W1_RS08505 or A1W1_RS00625

127. 3-hydroxyadipyl-CoA dehydrogenase (NADH), EC 1.1.1.35
   (3S)-3-Hydroxyadipyl-CoA + NAD+ → H+ + NADH + 3-Oxoadipyl-CoA  (cytosol)
   Genes: (unknown gene and (A1W1_RS00625 or A1W1_RS08505)) or (A1W1_RS08505 or A1W1_RS00625)

128. Palmitoyl Coenzyme A Hydrolase
   docosanoylcoa + H2O ⇌ CoA + Behenic acid + H+  (cytosol)
   Genes: A1W1_RS09430 or A1W1_RS20055 or WP_000419039.1 or WP_000425460.1

129. Palmitoyl Coenzyme A Hydrolase, EC 3.1.2.2
   H2O + tetracosanoyl-CoA (n-C24:0CoA) ⇌ CoA + H+ + lignocerate  (cytosol)
   Genes: A1W1_RS09430 or A1W1_RS20055 or WP_000425460.1 or WP_000419039.1

130. RE3237
   H2O + nervonyl coenzyme A ⇌ CoA + H+ + nervonate  (cytosol)
   Genes: A1W1_RS09430 or A1W1_RS20055 or WP_000425460.1 or WP_000419039.1

131. RE3238
   11-cis-eicosenoyl-CoA + H2O ⇌ Eicosenoic acid + CoA + H+  (cytosol)
   Genes: A1W1_RS09430 or A1W1_RS20055 or WP_000419039.1 or WP_000425460.1

132. RE3239
   cis-13-docosenoyl-CoA + H2O ⇌ CoA + docosenoic acid (C22:1) + H+  (cytosol)
   Genes: A1W1_RS09430 or A1W1_RS20055 or WP_000425460.1 or WP_000419039.1

Subsystem: Fatty acid synthesis